One subsystem of AGORA2 Streptococcus agalactiae GB00914, a genome-scale metabolic model of Streptococcus agalactiae GB00914, version 2.01: 10 reactions and 11 genes.

- 2-Dehydropantoate ⇌ 3-methyl-2-oxobutanoate + formaldehyde in the cytosol. 2 dehydropantoate formaldehyde lyase 3 methyl 2 oxobutanoate forming, encoded by SAG0357_RS115430.
- apoprotein + CoA → acyl carrier protein + H+ + adenosine 3,5-bismonophosphate(4-) in the cytosol. acyl-carrier protein synthase (EC 2.7.8.7), encoded by SAG0357_RS119270 or (WP_000448264.1 or SAG0357_RS119195).
- 2-Dehydropantoate + H+ + NADPH → NADP+ + (R)-Pantoate in the cytosol. 2-dehydropantoate 2-reductase (EC 1.1.1.169), encoded by 1154948.3.1962.peg.
- ATP + (R)-Pantothenate → D-4-Phosphopantothenate + ADP + H+ in the cytosol. Pantothenate Kinase (EC 2.7.1.33), encoded by 1154948.3.976_7.peg.
- D-4-Phosphopantothenate + ATP + L-cysteine → N-((R)-4-Phosphopantothenoyl)-L-cysteine + AMP + H+ + Diphosphate in the cytosol. Phosphopantothenate-Cysteine Ligase (EC 6.3.2.-, 6.3.2.5), encoded by SAG0357_RS118160.
- N-((R)-4-Phosphopantothenoyl)-L-cysteine + H+ → CO2 + Pantetheine 4-phosphate in the cytosol. Phosphopantothenoylcysteine Decarboxylase (EC 4.1.1.36), encoded by 1154948.3.481.peg.
- ATP + H+ + Pantetheine 4-phosphate → Dephospho-CoA + Diphosphate in the cytosol. Phosphopantetheine Adenylyltransferase (Ec 2.7.7.3), encoded by 1154948.3.597_15.peg.
- ATP + Dephospho-CoA → ADP + CoA + H+ in the cytosol. Dephospho Coenzyme A Kinase (EC 2.7.1.24), encoded by 1154948.3.1825_12.peg.
- ATP + pantetheine ⇌ ADP + H+ + Pantetheine 4-phosphate in the cytosol. ATP:Pantothenate 4-Phosphotransferase (EC 2.7.1.33), encoded by 1154948.3.976_7.peg.
- D-4-Phosphopantothenate + CTP + L-cysteine → N-((R)-4-Phosphopantothenoyl)-L-cysteine + CMP + H+ + Diphosphate in the cytosol. (R)-4-Phosphopantothenate:L-Cysteine Ligase Ec:6.3.2.5, encoded by 1154948.3.482.peg.

Genes: SAG0357_RS115430, SAG0357_RS119270, WP_000448264.1, SAG0357_RS119195, 1154948.3.1825_12.peg, 1154948.3.1962.peg, 1154948.3.976_7.peg, 1154948.3.481.peg, SAG0357_RS118160, 1154948.3.597_15.peg, 1154948.3.482.peg

Subsystem: CoA synthesis